One subsystem of AGORA 1.03 Faecalibacterium prausnitzii A2-165, a genome-scale metabolic model of Faecalibacterium prausnitzii A2-165: 17 reactions and 18 genes.

- S-Adenosyl-L-homocysteine + Water ⇌ Adenosine + L-homocysteine in the cytosol. Adenosylhomocysteinase, encoded by g.1372.peg.45.
- O-Acetyl-L-homoserine + Reduced thioredoxin + thiosulfate(2-) ⇌ acetate + proton + L-homocysteine + Sulfite + Oxidized thioredoxin in the cytosol. O-Acetyl-L-homoserine acetate-lyase, encoded by 411483.3.peg.2017 or 411483.3.peg.2408.
- O-Acetyl-L-serine + Reduced thioredoxin + thiosulfate(2-) ⇌ acetate + L-cysteine + proton + Sulfite + Oxidized thioredoxin in the cytosol. cysteine synthase (Thiosulfate), encoded by 411483.3.peg.2256 or 411483.3.peg.2728.
- 5-Methyltetrahydrofolate + L-homocysteine ⇌ proton + L-methionine + 5,6,7,8-Tetrahydrofolate in the cytosol. 5-MethyltetrahydrofolateL-homocysteine S-methyltransferase, encoded by 411483.3.peg.2014.
- ATP + Water + L-methionine → S-Adenosyl-L-methionine + hydrogenphosphate + Diphosphate in the cytosol. Methionine Adenosyltransferase (EC 2.5.1.6), encoded by g.1372.peg.2659.
- 5 Methyltetrahydropteroyltri L glutamate + L-homocysteine → L-methionine + Tetrahydropteroyltri L glutamate in the cytosol. 5 methyltetrahydropteroyltriglutamate homocysteine S methyltransferase, encoded by 411483.3.peg.2015.
- S-Adenosyl-L-homocysteine + Water ⇌ Adenine + S-Ribosyl-L-homocysteine in the cytosol. S-adenosylhomocysteine nucleosidase reversible (EC 3.2.2.9), encoded by g.1372.peg.1411 and g.1372.peg.1411.
- Water + S-Ribosyl-L-homocysteine → L-homocysteine + D-ribose in the cytosol. ribosylhomocysteinase, no gene assigned.
- S-Ribosyl-L-homocysteine → 4,5-dihydroxy-2,3-pentanedione + L-homocysteine in the cytosol. S-ribosylhomocysteine cleavage enzyme (EC 4.4.1.21), encoded by g.1372.peg.2627.
- Acetyl-CoA + L-homoserine ⇌ O-Acetyl-L-homoserine + Coenzyme A in the cytosol. homoserine O-trans-acetylase (EC 2.3.1.31), encoded by g.1372.peg.863.
- O-Acetyl-L-homoserine + Hydrogen sulfide → acetate + proton + L-homocysteine in the cytosol. O-acetylhomoserine (thiol)-lyase (EC 2.5.1.49), encoded by 411483.3.peg.2017 or 411483.3.peg.2408.
- L-homoserine + Succinyl-CoA → Coenzyme A + O-Succinyl-L-homoserine in the cytosol. homoserine O-succinyltransferase (EC 2.3.1.46), encoded by 411483.3.peg.2409.
- Hydrogen sulfide + O-Succinyl-L-homoserine → proton + L-homocysteine + Succinate in the cytosol. O-succinylhomoserine lyase (H2S), irreversible (EC 2.5.1.-, 2.5.1.48), encoded by g.1372.peg.1070 or g.1372.peg.1218.
- 3-Mercaptolactate + Nicotinamide adenine dinucleotide ⇌ proton + 3-mercaptopyruvate + Nicotinamide adenine dinucleotide - reduced in the cytosol. 3-Mercaptolactate:NAD+ Oxidoreductase, encoded by g.1372.peg.227.
- Acetyl-CoA + L-serine → O-Acetyl-L-serine + Coenzyme A in the cytosol. Serine acetyltransferase (EC 2.3.1.30), encoded by 411483.3.peg.291.
- O-Acetyl-L-serine + Hydrogen sulfide → acetate + L-cysteine + proton in the cytosol. cysteine synthase (EC 2.5.1.47, 2.5.1.65), encoded by 411483.3.peg.2256 or 411483.3.peg.2728.
- L-serine → Ammonium + pyruvate in the cytosol. L-Serine Ammonia-Lyase Ec:4.3.1.17, encoded by g.1372.peg.354 and g.1372.peg.516.

Genes: g.1372.peg.45, g.1372.peg.1411, 411483.3.peg.2017, 411483.3.peg.2408, 411483.3.peg.2256, 411483.3.peg.2728, g.1372.peg.863, 411483.3.peg.2409, g.1372.peg.227, g.1372.peg.2659, 411483.3.peg.2014, 411483.3.peg.2015, g.1372.peg.2627, 411483.3.peg.291, g.1372.peg.1070, g.1372.peg.1218, g.1372.peg.354, g.1372.peg.516

Subsystem: Methionine and cysteine metabolism